Lipopolysaccharide biosynthesis - Campylobacter jejuni subsp. jejuni 00-2425
KEGG pathway cjei00540
Organism: Campylobacter jejuni subsp. jejuni 00-2425 (Prokaryotes > Bacteria > Campylobacterota > Campylobacter)
The steps and any description are KEGG's general ones. This genome's genes are matched to them by orthology.
Class: Metabolism > Glycan biosynthesis and metabolism

[KDO2-lipid A biosynthesis, Raetz pathway, LpxL-LpxM type (module M00060, partly present)]
1) UDP-N-acetyl-alpha-D-glucosamine => UDP-3-O-(3-hydroxytetradecanoyl)-N-acetylglucosamine. (3R)-3-Hydroxytetradecanoyl-[acyl-carrier protein] + UDP-N-acetyl-alpha-D-glucosamine <=> Acyl-carrier protein + UDP-3-O-(3-hydroxytetradecanoyl)-N-acetylglucosamine (R04567, EC 2.3.1.129). Catalysed by UDP-N-acetylglucosamine acyltransferase: N135_00265.
2) UDP-3-O-(3-hydroxytetradecanoyl)-N-acetylglucosamine => UDP-3-O-(3-hydroxytetradecanoyl)-D-glucosamine. UDP-3-O-(3-hydroxytetradecanoyl)-N-acetylglucosamine + H2O <=> UDP-3-O-(3-hydroxytetradecanoyl)-D-glucosamine + Acetate (R04587, EC 3.5.1.108). Catalysed by UDP-3-O-[3-hydroxymyristoyl] N-acetylglucosamine deacetylase: N135_00132.
3) UDP-3-O-(3-hydroxytetradecanoyl)-D-glucosamine => UDP-2,3-bis(3-hydroxytetradecanoyl)glucosamine. UDP-3-O-(3-hydroxytetradecanoyl)-D-glucosamine + (3R)-3-Hydroxytetradecanoyl-[acyl-carrier protein] <=> UDP-2,3-bis(3-hydroxytetradecanoyl)glucosamine + Acyl-carrier protein (R04550, EC 2.3.1.191). Catalysed by UDP-3-O-[3-hydroxymyristoyl] glucosamine N-acyltransferase: N135_00627.
4) UDP-2,3-bis(3-hydroxytetradecanoyl)glucosamine => Lipid X. UDP-2,3-bis(3-hydroxytetradecanoyl)glucosamine + H2O <=> UMP + Lipid X (R04549, EC 3.6.1.54). Catalysed by UDP-2,3-diacylglucosamine hydrolase: N135_00276.
5) UDP-2,3-bis(3-hydroxytetradecanoyl)glucosamine + Lipid X => Lipid A disaccharide. UDP-2,3-bis(3-hydroxytetradecanoyl)glucosamine + Lipid X <=> UDP + Lipid A disaccharide (R04606, EC 2.4.1.182). Catalysed by lipid-A-disaccharide synthase: N135_00278.
6) Lipid A disaccharide => 2,3,2'3'-Tetrakis(3-hydroxytetradecanoyl)-D-glucosaminyl-1,6-beta-D-glucosamine 1,4'-bisphosphate. ATP + Lipid A disaccharide <=> ADP + 2,3,2'3'-Tetrakis(3-hydroxytetradecanoyl)-D-glucosaminyl-1,6-beta-D-glucosamine 1,4'-bisphosphate (R04657, EC 2.7.1.130). Catalysed by tetraacyldisaccharide 4'-kinase: N135_00856.
7) 2,3,2'3'-Tetrakis(3-hydroxytetradecanoyl)-D-glucosaminyl-1,6-beta-D-glucosamine 1,4'-bisphosphate => 3-Deoxy-D-manno-octulosonyl-lipid IV(A). 2,3,2'3'-Tetrakis(3-hydroxytetradecanoyl)-D-glucosaminyl-1,6-beta-D-glucosamine 1,4'-bisphosphate + CMP-3-deoxy-D-manno-octulosonate <=> 3-Deoxy-D-manno-octulosonyl-lipid IV(A) + CMP (R04658, EC 2.4.99.12). Catalysed by 3-deoxy-D-manno-octulosonic-acid transferase: N135_00755.
8) 3-Deoxy-D-manno-octulosonyl-lipid IV(A) => KDO2-lipid IVA. 3-Deoxy-D-manno-octulosonyl-lipid IV(A) + CMP-3-deoxy-D-manno-octulosonate <=> KDO2-lipid IVA + CMP (R05074, EC 2.4.99.13). Catalysed by 3-deoxy-D-manno-octulosonic-acid transferase: N135_00755.
9) KDO2-lipid IVA => Lauroyl-KDO2-lipid IV(A). Dodecanoyl-[acyl-carrier protein] + KDO2-lipid IVA <=> Lauroyl-KDO2-lipid IV(A) + Acyl-carrier protein (R05146, EC 2.3.1.241). Catalysed by Kdo2-lipid IVA lauroyltransferase/acyltransferase: N135_01171.
10) Lauroyl-KDO2-lipid IV(A) => KDO2-lipid A. Reaction R05075. No gene is listed for this step.

[Further reactions]
1-Dephospho-KDO2-lipid A => 1-PEtN-KDO2-lipid A. Phosphatidylethanolamine + 1-Dephospho-KDO2-lipid A <=> Diacylglycerol + 1-PEtN-KDO2-lipid A (R12202, EC 2.7.8.43). Catalysed by lipid A ethanolaminephosphotransferase: N135_00150.
KDO2-lipid A => KDO2-lipid A 1-(2-aminoethyl diphosphate). Phosphatidylethanolamine + KDO2-lipid A <=> Diacylglycerol + KDO2-lipid A 1-(2-aminoethyl diphosphate) (R11555, EC 2.7.8.43). Catalysed by lipid A ethanolaminephosphotransferase: N135_00150.
KDO2-lipid A 1-(2-aminoethyl diphosphate) => KDO2-lipid A 1,4'-bis(2-aminoethyl diphosphate). Phosphatidylethanolamine + KDO2-lipid A 1-(2-aminoethyl diphosphate) <=> Diacylglycerol + KDO2-lipid A 1,4'-bis(2-aminoethyl diphosphate) (R11557, EC 2.7.8.43). Catalysed by lipid A ethanolaminephosphotransferase: N135_00150.
Octadecanoyl-[acyl-carrier protein] + H. pylori KDO2-lipid IVA <=> Stearoyl-KDO2-lipid IVA + Acyl-carrier protein (R12193, EC 2.3.1.-). Catalysed by Kdo2-lipid IVA lauroyltransferase/acyltransferase: N135_01171.
3-Deoxy-D-manno-octulosonyl-lipid IV(A) + CMP-3-deoxy-D-manno-octulosonate <=> Di[3-deoxy-D-manno-octulosonyl]-lipid IV(A) + CMP (R06285, EC 2.4.99.13). Catalysed by 3-deoxy-D-manno-octulosonic-acid transferase: N135_00755.

[Other genes on the map]
N135_01170: glycosyl transferase family 1 [K02841; EC 2.4.99.23]
N135_01184: ADP-heptose--LPS heptosyltransferase [K02843; EC 2.4.99.24]
